One subsystem of AGORA2 Intestinimonas nov ERR171285, a genome-scale metabolic model of Intestinimonas nov ERR171285, version 2.01: 7 reactions and 11 genes.
Reactions are grouped by the subsystem they have in other AGORA2 strains.

- Citrate => Acetate + Oxaloacetate in the cytoplasm. Citrate Lyase (EC 4.1.3.6), encoded by ERR171285.contigs.RAST.CDS.735 or ERR171285.contigs.RAST.CDS.734 or ERR171285.contigs.RAST.CDS.736.
- Citrate + CoA + H+ <=> Acetyl-CoA + H2O + Oxaloacetate in the cytoplasm. Oxaloacetate synthase, reversible (EC 2.3.3.1, 2.3.3.3, 4.1.3.7), encoded by ERR171285.contigs.RAST.CDS.1861 or ERR171285.contigs.RAST.CDS.2160.
- Fumarate + Menaquinol 8 => Menaquinone 8 + Succinate in the cytoplasm. fumarate reductase (EC 1.3.99.1), no gene assigned.
- 2-Demethylmenaquinol 8 + Fumarate => 2-Demethylmenaquinone 8 + Succinate in the cytoplasm. fumarate reductase (EC 1.3.99.1), no gene assigned.
- Fumarate + Ubiquinol-8 => Ubiquinone-8 + Succinate in the cytoplasm. fumarate reductase (EC 1.3.99.1), no gene assigned.
- Fumarate + H2O <=> L-malate in the cytoplasm. Fumarase (EC 4.2.1.2), encoded by ERR171285.contigs.RAST.CDS.381 or ERR171285.contigs.RAST.CDS.382 or ERR171285.contigs.RAST.CDS.380.
- CO2 + Reduced ferredoxin + Succinyl-CoA <=> 2-Oxoglutarate + CoA + Oxidized ferredoxin + H+ in the cytoplasm. 2-oxoglutarate synthase (rev) (EC 1.2.7.3), encoded by ERR171285.contigs.RAST.CDS.868 or ERR171285.contigs.RAST.CDS.866 or ERR171285.contigs.RAST.CDS.867.

Subsystem: Citric acid cycle